Path2Models BMID000000141307: beta-Alanine metabolism
Organism: Isoptericola variabilis (strain 225)
4 reactions and 6 genes.
The model assigns no subsystems; reactions are grouped by the KEGG pathway of their KEGG reaction, so a group may be only a fragment of its pathway. Arrows are two-way because the pipeline did not curate directions.

- H2O + 4-ammoniobutanal + NAD(+) <-> 2 H(+) + NADH(2-) + 4-aminobutanoate in the intracellular. 4-aminobutanal:NAD+ 1-oxidoreductase (EC 1.2.1.-, 1.2.1.19, 1.2.1.3), encoded by Isova_0858 or Isova_1953. KEGG R02549.
- H2O + 3-ammoniopropanal + NAD(+) <-> 2 H(+) + NADH(2-) + beta-alanine zwitterion in the intracellular. 3-aminopropanal:NAD+ oxidoreductase (EC 1.2.1.-, 1.2.1.19, 1.2.1.3, 1.2.1.5, 1.2.1.8), encoded by Isova_0858 or Isova_1953. KEGG R00904.
- H(+) + diphosphate(3-) + AMP + (R)-pantothenate <-> beta-alanine zwitterion + ATP + (R)-pantoate in the intracellular. (R)-Pantoate:beta-alanine ligase (AMP-forming) (EC 6.3.2.1), encoded by Isova_2648 or MetaCyc_GI39_2697_MONOMER. KEGG R02473.
- H(+) + L-aspartate(1-) <-> CO(2) + beta-alanine zwitterion in the intracellular. L-aspartate 1-carboxy-lyase (beta-alanine-forming) (EC 4.1.1.11, 4.1.1.15), encoded by Isova_2647 or MetaCyc_GI39_2696_MONOMER. KEGG R00489.